One subsystem of blankName (saracardoso/Metabolic_Models), a genome-scale metabolic model of Homo sapiens: 21 reactions and 39 genes.

1. MAR00001, EC 3.1.1.34, 3.1.1.23
   chylomicron => chylomicron remnant + 77243 TAG-chylomicron pool  (extracellular)
   Genes: MGLL or ABHD12 or SDC1 or HSPG2 or ABHD6 or LPL or GPIHBP1
   Evidence: PMID 3942763, 1279089, 5057882, 8728311, 16200213 Closed in the default model.

2. MAR00002, EC 3.1.1.34
   H2O + TAG-chylomicron pool => 1,2-diacylglycerol-chylomicron pool + fatty acid-chylomicron pool  (extracellular)
   Genes: LPL Closed in the default model.

3. MAR00003, EC 3.1.1.3
   1,2-diacylglycerol-chylomicron pool + H2O => 1-acylglycerol-chylomicron pool + fatty acid-chylomicron pool  (extracellular)
   Genes: PNPLA4 or LIPE or PNPLA3 or LIPG or AADAC or DAGLA or DAGLB or LIPC or CEL or PNLIP or PNPLA2 or LIPF or PNLIPRP1 or PNLIPRP3 or PNLIPRP2
   Evidence: PMID 11040182, 1379598, 11812220, 15224187 Closed in the default model.

4. MAR00005, EC 3.1.1.23
   1-acylglycerol-chylomicron pool + H2O => glycerol + fatty acid-chylomicron pool  (cytosol)
   Genes: MGLL or ABHD12 or ABHD6
   Evidence: PMID 2318975, 15272052, 8526865, 889853, 9341166 Closed in the default model.

5. MAR00449, EC 1.1.5.3
   FAD + sn-glycerol-3-phosphate => DHAP + FADH2  (mitochondria)
   Genes: GPD2
   Evidence: PMID 7821823, 8687421, 8163052 Closed in the default model.

6. MAR00668, EC 3.1.1.3
   1,2-diacylglycerol-LD-PI pool + H2O => 1-acylglycerol-LD-PI pool + H+ + fatty acid pool  (cytosol)
   Genes: PNPLA4 or LIPE or PNPLA3 or LIPG or AADAC or DAGLA or DAGLB or LIPC or CEL or PNLIP or PNPLA2 or LIPF or PNLIPRP1 or PNLIPRP3 or PNLIPRP2
   Evidence: PMID 11812220, 15224187

7. MAR00683, EC 3.1.1.23
   1-acylglycerol-LD-PI pool + H2O => glycerol + H+ + fatty acid pool  (cytosol)
   Genes: MGLL or ABHD12 or ABHD6
   Evidence: PMID 15272052, 8526865, 889853, 9341166

8. MAR00669, EC 3.1.1.3
   1,2-diacylglycerol-LD-PC pool + H2O => 1-acylglycerol-LD-PC pool + H+ + fatty acid pool  (cytosol)
   Genes: PNPLA4 or LIPE or PNPLA3 or LIPG or AADAC or DAGLA or DAGLB or LIPC or CEL or PNLIP or PNPLA2 or LIPF or PNLIPRP1 or PNLIPRP3 or PNLIPRP2
   Evidence: PMID 11812220, 15224187

9. MAR00680, EC 3.1.1.23
   1-acylglycerol-LD-PC pool + H2O => glycerol + H+ + fatty acid pool  (cytosol)
   Genes: MGLL or ABHD12 or ABHD6
   Evidence: PMID 15272052, 8526865, 889853, 9341166 Closed in the default model.

10. MAR00670, EC 3.1.1.3
   1,2-diacylglycerol-LD-PE pool + H2O => 1-acylglycerol-LD-PE pool + H+ + fatty acid pool  (cytosol)
   Genes: PNPLA4 or LIPE or PNPLA3 or LIPG or AADAC or DAGLA or DAGLB or LIPC or CEL or PNLIP or PNPLA2 or LIPF or PNLIPRP1 or PNLIPRP3 or PNLIPRP2
   Evidence: PMID 11812220, 15224187

11. MAR00681, EC 3.1.1.23
   1-acylglycerol-LD-PE pool + H2O => glycerol + H+ + fatty acid pool  (cytosol)
   Genes: MGLL or ABHD12 or ABHD6
   Evidence: PMID 15272052, 8526865, 889853, 9341166

12. MAR00671, EC 3.1.1.3
   1,2-diacylglycerol-LD-PS pool + H2O => 1-acylglycerol-LD-PS pool + H+ + fatty acid pool  (cytosol)
   Genes: PNPLA4 or LIPE or PNPLA3 or LIPG or AADAC or DAGLA or DAGLB or LIPC or CEL or PNLIP or PNPLA2 or LIPF or PNLIPRP1 or PNLIPRP3 or PNLIPRP2
   Evidence: PMID 11812220, 15224187

13. MAR00682, EC 3.1.1.23
   1-acylglycerol-LD-PS pool + H2O => glycerol + H+ + fatty acid pool  (cytosol)
   Genes: MGLL or ABHD12 or ABHD6
   Evidence: PMID 15272052, 8526865, 889853, 9341166 Closed in the default model.

14. MAR00672, EC 3.1.1.3
   1,2-diacylglycerol-LD-SM pool + H2O => 1-acylglycerol-LD-SM pool + H+ + fatty acid pool  (cytosol)
   Genes: PNPLA4 or LIPE or PNPLA3 or LIPG or AADAC or DAGLA or DAGLB or LIPC or CEL or PNLIP or PNPLA2 or LIPF or PNLIPRP1 or PNLIPRP3 or PNLIPRP2
   Evidence: PMID 11812220, 15224187

15. MAR00684, EC 3.1.1.23
   1-acylglycerol-LD-SM pool + H2O => glycerol + H+ + fatty acid pool  (cytosol)
   Genes: MGLL or ABHD12 or ABHD6
   Evidence: PMID 15272052, 8526865, 889853, 9341166 Closed in the default model.

16. MAR07588, EC 2.3.1.42
   DHAP + acyl-CoA pool => acylglycerone-phosphate + CoA  (cytosol)
   Genes: GNPAT

17. MAR00604, EC 2.7.1.107
   1,2-diacylglycerol-LD-TAG pool + ATP => ADP + H+ + phosphatidate-LD-TAG pool  (cytosol)
   Genes: DGKG or DGKA or DGKD or DGKH or DGKB or DGKQ or DGKZ or DGKE or DGKI or DGKK Closed in the default model.

18. MAR00605, EC 2.3.1.20, 2.3.1.22
   1,2-diacylglycerol-LD-TAG pool + acyl-CoA pool => CoA + TAG-LD pool  (cytosol)
   Genes: DGAT2 or MOGAT3 or MOGAT1 or MOGAT2 or DGAT1
   Evidence: PMID 9789033 Closed in the default model.

19. MAR00665, EC 3.1.1.3
   H2O + TAG-LD pool => 1,2-diacylglycerol-LD-TAG pool + H+ + fatty acid pool  (cytosol)
   Genes: PNPLA4 or LIPE or PNPLA3 or LIPG or AADAC or DAGLA or DAGLB or LIPC or CEL or PNLIP or PNPLA2 or LIPF or PNLIPRP1 or PNLIPRP3 or PNLIPRP2
   Evidence: PMID 11812220, 15224187 Closed in the default model.

20. MAR00667, EC 3.1.1.3
   1,2-diacylglycerol-LD-TAG pool + H2O => 1-acylglycerol-LD-TG1 pool + H+ + fatty acid pool  (cytosol)
   Genes: PNPLA4 or LIPE or PNPLA3 or LIPG or AADAC or DAGLA or DAGLB or LIPC or CEL or PNLIP or PNPLA2 or LIPF or PNLIPRP1 or PNLIPRP3 or PNLIPRP2
   Evidence: PMID 11812220, 15224187

21. MAR00679, EC 3.1.1.23
   1-acylglycerol-LD-TG1 pool + H2O => glycerol + H+ + fatty acid pool  (cytosol)
   Genes: MGLL or ABHD12 or ABHD6
   Evidence: PMID 15272052, 8526865, 889853, 9341166 Closed in the default model.

Subsystem: Acylglycerides metabolism